One subsystem of Path2Models BMID000000140880, a genome-scale metabolic model of Pelobacter propionicus (strain DSM 2379): 40 reactions and 79 genes.
The model assigns no subsystems; reactions are grouped by the KEGG pathway of their KEGG reaction, so a group may be only a fragment of its pathway. Arrows are two-way because the pipeline did not curate directions.

1. D-fructose-1,6-bisphosphate D-glyceraldehyde-3-phosphate-lyase (glycerone-phosphate-forming), EC 4.1.2.13
   D-fructofuranose 1,6-bisphosphate(4-) <=> D-glyceraldehyde 3-phosphate + glycerone phosphate  (intracellular)
   Genes: Ppro_1853 or MetaCyc_GHL0_1886_MONOMER
   KEGG R01068, R01070

2. D-glyceraldehyde-3-phosphate:NAD+ oxidoreductase (phosphorylating), EC 1.2.1.12, 1.2.1.13, 1.2.1.59
   H(+) + NADH(2-) + 3-phosphonato-D-glyceroyl phosphate(4-) <=> D-glyceraldehyde 3-phosphate + NAD(+) + phosphate  (intracellular)
   Genes: Ppro_0343 or Ppro_1714 or MetaCyc_GHL0_345_MONOMER or MetaCyc_GHL0_1746_MONOMER
   KEGG R01061

3. D-glyceraldehyde-3-phosphate aldose-ketose-isomerase, EC 5.3.1.1
   glycerone phosphate <=> D-glyceraldehyde 3-phosphate  (intracellular)
   Genes: Ppro_1695 or MetaCyc_GHL0_1726_MONOMER
   KEGG R01015

4. D-glyceraldehyde-3-phosphate:ferredoxin oxidoreductase, EC 1.2.7.5, 1.2.7.6
   2 H(+) + 3-phospho-D-glycerate + 2 reduced ferredoxin <=> 2 oxidized ferredoxin + H2O + D-glyceraldehyde 3-phosphate  (intracellular)
   Genes: Ppro_0465 or Ppro_0580 or Ppro_0888
   KEGG R07159

5. D-glyceraldehyde-3-phosphate:NADP+ oxidoreductase (phosphorylating), EC 1.2.1.13, 1.2.1.59
   H(+) + 3-phosphonato-D-glyceroyl phosphate(4-) + NADPH <=> NADP(+) + D-glyceraldehyde 3-phosphate + phosphate  (intracellular)
   Genes: Ppro_0343 or Ppro_1714
   KEGG R01063

6. D-glyceraldehyde 3-phosphate:NADP+ oxidoreductase, EC 1.2.1.9
   H2O + NADP(+) + D-glyceraldehyde 3-phosphate <=> 2 H(+) + 3-phospho-D-glycerate + NADPH  (intracellular)
   Genes: Ppro_0465 or Ppro_0580 or Ppro_0888
   KEGG R01058

7. 2-Phospho-D-glycerate 2,3-phosphomutase, EC 5.4.2.1, 5.4.2.4
   3-phospho-D-glycerate <=> 2-phospho-D-glycerate  (intracellular)
   Genes: Ppro_0776 or Ppro_1544 or Ppro_2815 or Ppro_3611 or MetaCyc_GHL0_1570_MONOMER or MetaCyc_GHL0_2864_MONOMER or MetaCyc_GHL0_786_MONOMER or MetaCyc_GHL0_3670_MONOMER
   KEGG R01518

8. 2-phospho-D-glycerate hydro-lyase (phosphoenolpyruvate-forming), EC 4.2.1.11
   H2O + phosphoenolpyruvate <=> 2-phospho-D-glycerate  (intracellular)
   Genes: Ppro_1654 or MetaCyc_GHL0_1680_MONOMER
   KEGG R00658

9. ATP:3-phospho-D-glycerate 1-phosphotransferase, EC 2.7.2.3
   3-phosphonato-D-glyceroyl phosphate(4-) + ADP <=> 3-phospho-D-glycerate + ATP  (intracellular)
   Genes: Ppro_1694 or MetaCyc_GHL0_1725_MONOMER
   KEGG R01512

10. Ethanol:NADP+ oxidoreductase, EC 1.1.1.1, 1.1.1.184, 1.1.1.191, 1.1.1.2, 1.1.1.21, 1.1.1.215, 1.1.1.263, 1.1.1.265, 1.1.1.283, 1.1.1.71, 1.1.1.72, 1.1.1.79, 1.1.1.91
   H(+) + NADPH + acetaldehyde <=> ethanol + NADP(+)  (intracellular)
   Genes: Ppro_0887 or Ppro_1924
   KEGG R00746

11. ethanol:NAD+ oxidoreductase, EC 1.1.1.1, 1.1.1.6, 1.1.1.71, 1.1.1.78
   H(+) + NADH(2-) + acetaldehyde <=> ethanol + NAD(+)  (intracellular)
   Genes: Ppro_0887 or Ppro_1924
   KEGG R00754

12. ethanol:cytochrome c oxidoreductase, EC 1.1.2.8
   2 H(+) + 2 ferrocytochrome c + acetaldehyde <=> 2 ferricytochrome c + ethanol  (intracellular)
   Genes: Ppro_0887 or Ppro_1924
   KEGG R05198

13. ethanol:cytochrome c oxidoreductase, EC 1.1.2.7
   2 H(+) + 2 a reduced cytochrome cL + acetaldehyde <=> ethanol + 2 Cytochrome cL  (intracellular)
   Genes: Ppro_0887 or Ppro_1924
   KEGG R09127

14. enzyme N6-(dihydrolipoyl)lysine:NAD+ oxidoreductase, EC 1.8.1.4
   H(+) + NADH(2-) + Enzyme N6-(lipoyl)lysine <=> dihydrolipoylprotein + NAD(+)  (intracellular)
   Genes: Ppro_1030 or Ppro_0548 or Ppro_0549 or Ppro_2323 or Ppro_2324 or Ppro_2325 or Ppro_2326 or Ppro_1024 or Ppro_1025 or Ppro_1026 or Ppro_1027 or Ppro_1028 or Ppro_0319 or Ppro_0322 or Ppro_0323 or Ppro_0324 or Ppro_0325 or Ppro_0470 or Ppro_0471 or Ppro_0472
   KEGG R07618

15. acetyl-CoA:enzyme N6-(dihydrolipoyl)lysine S-acetyltransferase, EC 2.3.1.12
   dihydrolipoylprotein + acetyl-CoA(4-) <=> CoA + [Dihydrolipoyllysine-residue acetyltransferase] S-acetyldihydrolipoyllysine  (intracellular)
   Genes: Ppro_1026 or Ppro_1024 or Ppro_1025 or Ppro_1027 or Ppro_1028 or Ppro_1030 or Ppro_0319 or Ppro_0322 or Ppro_0323 or Ppro_0324 or Ppro_0325 or Ppro_0470 or Ppro_0471 or Ppro_0472
   KEGG R02569

16. R03270, EC 1.2.4.1
   H(+) + [Dihydrolipoyllysine-residue acetyltransferase] S-acetyldihydrolipoyllysine + Thiamine diphosphate <=> 2-Hydroxyethyl-ThPP + Enzyme N6-(lipoyl)lysine  (intracellular)
   Genes: Ppro_1024 or Ppro_1025 or Ppro_1027 or Ppro_1028 or Ppro_1026 or Ppro_1030 or Ppro_0319 or Ppro_0322 or Ppro_0323 or Ppro_0324 or Ppro_0325 or Ppro_0470 or Ppro_0471 or Ppro_0472
   KEGG R03270

17. pyruvate:thiamin diphosphate acetaldehydetransferase (decarboxylating), EC 1.2.4.1, 2.2.1.6, 4.1.1.1
   H(+) + H(+) + pyruvate + Thiamine diphosphate <=> CO(2) + 2-Hydroxyethyl-ThPP  (intracellular)
   Genes: Ppro_1024 or Ppro_1025 or Ppro_1027 or Ppro_1028 or Ppro_2556 or Ppro_2557 or Ppro_2558 or Ppro_1026 or Ppro_1030 or Ppro_0319 or Ppro_0322 or Ppro_0323 or Ppro_0324 or Ppro_0325 or Ppro_0470 or Ppro_0471 or Ppro_0472 or MetaCyc_GHL0_1035_MONOMER or MetaCyc_GHL0_1038_MONOMER
   KEGG R00014

18. ATP:oxaloacetate carboxy-lyase (transphosphorylating;phosphoenolpyruvate-forming), EC 4.1.1.49
   CO(2) + ADP + phosphoenolpyruvate <=> ATP + oxaloacetate  (intracellular)
   Genes: Ppro_3603 or Ppro_2974 or MetaCyc_GHL0_3662_MONOMER
   KEGG R00341

19. GTP:oxaloacetate carboxy-lyase (adding GTP;phosphoenolpyruvate-forming), EC 4.1.1.32
   H(+) + oxaloacetate + GTP <=> CO(2) + GDP(2-) + phosphoenolpyruvate  (intracellular)
   Genes: Ppro_2974 or Ppro_3603
   KEGG R00431

20. pyruvate:ferredoxin 2-oxidoreductase (CoA-acetylating), EC 1.2.7.-, 1.2.7.1
   H(+) + CO(2) + reduced ferredoxin + acetyl-CoA(4-) <=> CoA + oxidized ferredoxin + pyruvate  (intracellular)
   Genes: Ppro_0319 or Ppro_0322 or Ppro_0323 or Ppro_0324 or Ppro_0325 or Ppro_0470 or Ppro_0471 or Ppro_0472 or Ppro_1024 or Ppro_1025 or Ppro_1026 or Ppro_1027 or Ppro_1028 or Ppro_1030 or Ppro_0298 or MetaCyc_GHL0_324_MONOMER or MetaCyc_GHL0_325_MONOMER or MetaCyc_GHL0_475_MONOMER or MetaCyc_GHL0_476_MONOMER or MetaCyc_GHL0_552_MONOMER or MetaCyc_GHL0_2361_MONOMER
   KEGG R01196

21. ATP:pyruvate 2-O-phosphotransferase, EC 2.7.1.40
   pyruvate + ATP <=> H(+) + ADP + phosphoenolpyruvate  (intracellular)
   Genes: Ppro_1852 or Ppro_3244 or Ppro_2845 or MetaCyc_GHL0_1885_MONOMER
   KEGG R00200

22. ITP:oxaloacetate carboxy-lyase (adding ITP; phosphoenolpyruvate-forming), EC 4.1.1.32, 4.1.1.49
   H(+) + CO(2) + phosphoenolpyruvate + IDP <=> ITP(3-) + oxaloacetate  (intracellular)
   Genes: Ppro_2974 or Ppro_3603
   KEGG R00726

23. (S)-Lactate:NAD+ oxidoreductase, EC 1.1.1.27
   H(+) + NADH(2-) + pyruvate <=> (S)-lactate + NAD(+)  (intracellular)
   Genes: MetaCyc_GHL0_2365_MONOMER
   KEGG R00703

24. Acetaldehyde:NAD+ oxidoreductase, EC 1.17.1.4, 1.2.1.18, 1.2.1.19, 1.2.1.21, 1.2.1.22, 1.2.1.24, 1.2.1.28, 1.2.1.3, 1.2.1.31, 1.2.1.32, 1.2.1.36, 1.2.1.39, 1.2.1.41, 1.2.1.46, 1.2.1.47, 1.2.1.48, 1.2.1.5, 1.2.1.69, 1.2.1.8, 1.5.1.12
   H2O + acetaldehyde + NAD(+) <=> 2 H(+) + NADH(2-) + acetate  (intracellular)
   Genes: MetaCyc_GHL0_1958_MONOMER or MetaCyc_GHL0_2178_MONOMER or MetaCyc_GHL0_2390_MONOMER
   KEGG R00710

25. Acetate:CoA ligase (ADP-forming), EC 6.2.1.13
   CoA + acetate + ATP <=> acetyl-CoA(4-) + ADP + phosphate  (intracellular)
   Genes: MetaCyc_GHL0_1615_MONOMER
   KEGG R00229

26. ATP:D-fructose-6-phosphate 1-phosphotransferase, EC 2.7.1.11
   H(+) + D-fructofuranose 1,6-bisphosphate(4-) + ADP <=> ATP + beta-D-fructofuranose 6-phosphate(2-)  (intracellular)
   Genes: Ppro_1644 or Ppro_1776 or MetaCyc_GHL0_1670_MONOMER
   KEGG R00756, R04779

27. D-Fructose-1,6-bisphosphate 1-phosphohydrolase, EC 3.1.3.11
   H2O + D-fructofuranose 1,6-bisphosphate(4-) <=> beta-D-fructofuranose 6-phosphate(2-) + phosphate  (intracellular)
   Genes: Ppro_1776 or Ppro_1644 or MetaCyc_GHL0_1808_MONOMER
   KEGG R00762, R04780

28. alpha-D-Glucose 6-phosphate ketol-isomerase, EC 5.3.1.9
   beta-D-fructofuranose 6-phosphate(2-) <=> alpha-D-glucose 6-phosphate(2-)  (intracellular)
   Genes: Ppro_1372 or MetaCyc_GHL0_1397_MONOMER
   KEGG R02740

29. alpha-D-Glucose 1-phosphate 1,6-phosphomutase, EC 5.4.2.10, 5.4.2.2, 5.4.2.5, 5.4.2.6, 5.4.2.8
   alpha-D-glucose 6-phosphate(2-) <=> alpha-D-glucose 1-phosphate(2-)  (intracellular)
   Genes: Ppro_2017 or MetaCyc_GHL0_2051_MONOMER or MetaCyc_GHL0_3476_MONOMER
   KEGG R00959

30. alpha-D-Glucose 6-phosphate ketol-isomerase, EC 5.1.3.15, 5.3.1.9
   alpha-D-glucose 6-phosphate(2-) <=> beta-D-glucose 6-phosphate(2-)  (intracellular)
   Genes: Ppro_1372
   KEGG R02739

31. D-glucose-6-phosphate aldose-ketose-isomerase, EC 5.3.1.9
   beta-D-fructofuranose 6-phosphate(2-) <=> beta-D-glucose 6-phosphate(2-)  (intracellular)
   Genes: Ppro_1372 or MetaCyc_GHL0_1397_MONOMER
   KEGG R00771, R03321

32. ATP:beta-D-glucose 6-phosphotransferase, EC 2.7.1.1, 2.7.1.2
   H(+) + beta-D-glucose 6-phosphate(2-) + ADP <=> beta-D-glucose + ATP  (intracellular)
   Genes: Ppro_0649
   KEGG R01600

33. Polyphosphate:D-glucose 6-phosphotransferase, EC 2.7.1.63
   beta-D-glucose + an oligophosphate <=> an oligophosphate + beta-D-glucose 6-phosphate(2-)  (intracellular)
   Genes: Ppro_0649
   KEGG R02187

34. Polyphosphate:D-glucose 6-phosphotransferase, EC 2.7.1.63
   an oligophosphate + alpha-D-glucose <=> an oligophosphate + alpha-D-glucose 6-phosphate(2-)  (intracellular)
   Genes: Ppro_0649
   KEGG R02189

35. ATP:alpha-D-glucose 6-phosphotransferase, EC 2.7.1.1, 2.7.1.2
   H(+) + alpha-D-glucose 6-phosphate(2-) + ADP <=> ATP + alpha-D-glucose  (intracellular)
   Genes: Ppro_0649
   KEGG R01786

36. alpha-D-Glucose 6-phosphate phosphohydrolase, EC 3.1.3.9
   H2O + alpha-D-glucose 6-phosphate(2-) <=> phosphate + alpha-D-glucose  (intracellular)
   Genes: Ppro_0649
   KEGG R01788

37. ADP:D-glucose 6-phosphotransferase, EC 2.7.1.147
   H(+) + AMP + alpha-D-glucose 6-phosphate(2-) <=> ADP + alpha-D-glucose  (intracellular)
   Genes: Ppro_0649
   KEGG R09085

38. D-glucose 1-epimerase, EC 5.1.3.3
   beta-D-glucose <=> alpha-D-glucose  (intracellular)
   KEGG R01602

39. ADP:D-glucose 6-phosphotransferase, EC 2.7.1.147
   H(+) + AMP + beta-D-glucose 6-phosphate(2-) <=> beta-D-glucose + ADP  (intracellular)
   Genes: Ppro_0649
   KEGG R09086

40. ADP:D-fructose-6-phosphate 1-phosphotransferase, EC 2.7.1.146
   H(+) + AMP + D-fructofuranose 1,6-bisphosphate(4-) <=> ADP + beta-D-fructofuranose 6-phosphate(2-)  (intracellular)
   Genes: Ppro_1644 or Ppro_1776
   KEGG R05805, R09084

Subsystem: Glycolysis / Gluconeogenesis